AGORA2 Aggregatibacter aphrophilus ATCC 33389: Pentose and glucuronate interconversions
Organism: Aggregatibacter aphrophilus ATCC 33389
16 reactions and 20 genes.

- D-ribulose 5-phosphate(2-) <-> D-Arabinose 5-phosphate in the cytosol. arabinose-5-phosphate isomerase (EC 5.3.1.13), encoded by ATCC33389_RS01940.
- L-arabinose <-> L-Ribulose in the cytosol. L-arabinose isomerase (EC 5.3.1.4), encoded by ATCC33389_RS03300 or ATCC33389_RS04295.
- 2-Dehydro-3-deoxy-D-gluconate + ATP -> 2-Dehydro-3-deoxy-D-gluconate 6-phosphate + ADP + H+ in the cytosol. 2-dehydro-3-deoxygluconokinase (EC 2.7.1.178, 2.7.1.45), encoded by ATCC33389_RS02750.
- D-ribose <-> D-ribulose in the cytosol. D ribose aldose ketose isomerase, encoded by ATCC33389_RS01970.
- L-Galactono-1,4-lactone + O2 <-> L-ascorbate + Hydrogen peroxide + H+ in the cytosol. L-Galactono-1,4-lactone:oxygen 3-oxidoreductase, encoded by hemG.
- gamma-D-Galactonolactone + H2O <-> D-Galactonate + H+ in the cytosol. D-Galactono-1,4-lactone hydroxyacylhydrolase, encoded by pth.
- ATP + D-Galacturonate <-> ADP + D-Galacturonate 1-phosphate in the cytosol. ATP:D-galacturonate 1-phosphotransferase, encoded by udk.
- D-glucuronate <-> D-Fructuronate in the cytosol. glucuronate isomerase (D-glucuronate) (EC 5.3.1.12), encoded by hisA.
- D-Galacturonate <-> D-Tagaturonate in the cytosol. glucuronate isomerase (D-galacturonate) (EC 5.3.1.12), encoded by hisA.
- ATP + D-ribulose 5-phosphate(2-) <-> ADP + H+ + D-Ribulose 1,5-bisphosphate in the cytosol. ATP:D-ribulose-5-phosphate 1-phosphotransferase (EC 2.7.1.19), encoded by ATCC33389_RS09060.
- L-Ribulose 5-phosphate <-> L-Xylulose 5-phosphate in the cytosol. L-ribulose-5-phosphate 3-epimerase (EC 5.1.3.22, 5.-.-.-), encoded by ATCC33389_RS06125 or ATCC33389_RS05180.
- L-Ribulose 5-phosphate <-> D-xylulose 5-phosphate(2-) in the cytosol. L-ribulose-phosphate 4-epimerase (EC 5.1.3.4), encoded by araD or ATCC33389_RS05245.
- Uridine 5-diphospho-beta-(4-deoxy-4-formamido-L-arabinose) + Undecaprenyl phosphate <-> Undecaprenyl phosphate alpha-L-Ara4FN + UDP in the cytosol. UDP-4-deoxy-4-formamido-L-arabinose:undecaprenyl-phosphate 4-deoxy-4-formamido-L-arabinosyltransferase, encoded by ATCC33389_RS07075.
- Undecaprenyl phosphate + UDP-D-galactose(2-) <-> alpha-D-Galactosyl-diphosphoundecaprenol + UMP in the cytosol. UDP galactose:undecaprenyl-phosphate galactose phosphotransferase, encoded by ATCC33389_RS01190.
- H2O + 2 NAD+ + UDPglucose <-> 3 H+ + 2 NADH + UDP-D-glucuronate in the cytosol. UDPglucoseNAD+ oxidoreductase (EC 1.1.1.22), encoded by ATCC33389_RS08490 or WP_050332907.1.
- aldehydo-D-xylose <-> D-xylulose in the cytosol. xylose isomerase (EC 5.3.1.5), encoded by pgi or ATCC33389_RS01375.